One subsystem of AGORA2 Escherichia coli S88, a genome-scale metabolic model of Escherichia coli S88, version 2.01: 11 reactions and 16 genes.

reaction | equation | compartment | EC | gene rule | PMID
Acetoacetyl Coenzyme A:Acetate Coa-Transferase | Acetoacetate + ATP + CoA → Acetoacetyl-CoA + AMP + Diphosphate | cytosol | 6.2.1.16 | unknown gene and ECS88_RS10590 | -
Methylmalonyl-CoA mutase | Succinyl-CoA ⇌ (R)-methylmalonyl-CoA(5-) | cytosol | 5.4.99.2 | ECS88_RS17420 | -
2-Oxobutanoate formate lyase | 2-Oxobutanoate + CoA → Formate + Propanoyl-CoA | cytosol | 2.3.1.54 | (ECS88_RS24965 or ECS88_RS05290 or ECS88_RS23595 or ECS88_RS18990 or ECS88_RS05730) or ECS88_RS18990 | -
2-Methylcitrate Synthase | H2O + Oxaloacetate + Propanoyl-CoA → 2-methylcitrate(3-) + CoA + H+ | cytosol | 2.3.3.5 | ECS88_RS02645 | -
2-methylcitrate dehydratase | 2-methylcitrate(3-) → (Z)-but-2-ene-1,2,3-tricarboxylate + H2O | cytosol | 4.2.1.79 | ECS88_RS02650 | -
2-methylisocitrate dehydratase | (Z)-but-2-ene-1,2,3-tricarboxylate + H2O → (2S,3R)-3-hydroxybutane-1,2,3-tricarboxylate | cytosol | 4.2.1.99 | - | -
methylisocitrate lyase | (2S,3R)-3-hydroxybutane-1,2,3-tricarboxylate ⇌ Pyruvate + Succinate | cytosol | 4.1.3.30 | ECS88_RS02640 | -
Phosphate acetyltransferase | phosphate + Propanoyl-CoA → CoA + Propanoyl phosphate | cytosol | 2.3.1.8 | ECS88_RS13635 | -
Propionate kinase | ADP + Propanoyl phosphate ⇌ ATP + Propionate | cytosol | 2.7.2.1 | (ECS88_RS18995 or ECS88_RS24995 or ECS88_RS13630) or (ECS88_RS18995 or ECS88_RS24995) | -
Acetate Coenzyme A Ligase (ADP-Forming) | ATP + CoA + Propionate → ADP + phosphate + Propanoyl-CoA | cytosol | 6.2.1.13 | ECS88_RS02655 and ECS88_RS24395 | -
Acetyl Coenzyme A Synthase (Propionate) | ATP + CoA + Propionate → AMP + Propanoyl-CoA + Diphosphate | cytosol | 6.2.1.17 | ECS88_RS02655 | -

Subsystem: Propanoate metabolism